Mergem of draft translated to metanetx (mergem v1.1.0) (natJimenez/eukaryo_methods), a genome-scale metabolic model of an organism or community that the file does not name: subsystems with one or two reactions (part 9 of 11)
The model file names no subsystems; reactions are grouped by the subsystem or pathway that their identifiers have in BiGG, VMH, KEGG or MetaCyc, so a group may be only a fragment of its pathway.

petrobactin biosynthesis
- an apo-[aryl-carrier protein] + CoA => adenosine 3',5'-bisphosphate + a holo-[aryl-carrier protein] + H+ in the cytosol. holo-[acyl-carrier-protein] synthase, encoded by gp_EGV__NINE____TWO____EIGHT____SEVEN____FOUR______FOUR____SIX______ONE__ or gp_EGW__ZERO____NINE____SIX____FOUR____NINE______FOUR____SIX______ONE__.

ophthalmate biosynthesis
- L-glutamate + (S)-2-aminobutanoate + ATP => γ-L-glutamyl-(S)-2-aminobutanoate + ADP + phosphate + H+ in the cytosol. glutamate--2-aminobutanoate ligase, encoded by gp_EGV__NINE____THREE____NINE____SIX____EIGHT______FOUR____SIX______ONE__ or gp_EGV__NINE____FOUR____ONE____SEVEN____NINE______FOUR____SIX______ONE__.
- glycine + γ-L-glutamyl-(S)-2-aminobutanoate + ATP => ophthalmate + ADP + phosphate + H+ in the cytosol. ophthalmate synthetase, encoded by gp_EGW__ZERO____TWO____SEVEN____SIX____FIVE______FOUR____SIX______ONE__.

ergosterol biosynthesis II
- 4α, 14α-dimethyl ergosta-8,25(27)-dienol + 3 oxygen + 3 a reduced [NADPH-hemoprotein reductase] => 4α-methyl ergosta-8,14,25(27)-trienol + formate + 3 an oxidized [NADPH-hemoprotein reductase] + 4 H2O + H+ in the cytosol. RXN-20445, encoded by gp_EGV__NINE____FIVE____SEVEN____ZERO____ONE______FOUR____SIX______ONE__ or gp_EGW__ZERO____ZERO____ONE____SIX____FIVE______FOUR____SIX______ONE__.
- 4α-methyl ergosta-8,14,25(27)-trienol + NADPH + H+ => 4α-methyl ergosta-8,25(27)-dienol + NADP+ in the cytosol. RXN-20446, encoded by gp_EGV__NINE____TWO____FIVE____ZERO____ZERO______FOUR____SIX______ONE__ or gp_EGW__ONE____TWO____TWO____FIVE____ZERO______FOUR____SIX______ONE__.

ceramide degradation by alpha-oxidation
- a (2'R)-2'-hydroxy-phytoceramide + H2O => a phytosphingosine + a (2R)-2-hydroxy even numbered straight chain 2,3,4-saturated fatty acid in the cytosol. N-acylsphingosine amidohydrolase, encoded by gp_EGV__NINE____THREE____SEVEN____THREE____NINE______FOUR____SIX______ONE__ or gp_EGW__ZERO____ONE____ONE____NINE____FOUR______FOUR____SIX______ONE__ or gp_EGW__ZERO____FOUR____TWO____EIGHT____TWO______FOUR____SIX______ONE__ or gp_EGV__NINE____NINE____NINE____TWO____ONE______FOUR____SIX______ONE__ or gp_EGV__NINE____EIGHT____THREE____FOUR____EIGHT______FOUR____SIX______ONE__.

15-epi-lipoxin biosynthesis
- (15R)-hydroxyicosapentaenoate + oxygen => (5S,6E,8Z,11Z,13E,15R)-5-hydroperoxy-15-hydroxyicosa-6,8,11,13-tetraenoate in the cytosol. (15R)-hydroxyicosapentaenoate 5-lipoxygenase, encoded by gp_EGV__NINE____THREE____EIGHT____ZERO____ONE______FOUR____SIX______ONE__.
- (5S,6E,8Z,11Z,13E,15R)-5-hydroperoxy-15-hydroxyicosa-6,8,11,13-tetraenoate => (7E,9E,11Z,13E,15R)-(5S,6S)-5,6-epoxyicosa-15-hydroxy-7,9,11,13-tetraenoate + H2O in the cytosol. (15R)-hydroxyarachidonate 5-lipoxygenase, encoded by gp_EGV__NINE____THREE____EIGHT____ZERO____ONE______FOUR____SIX______ONE__.

beta-alanine degradation I
- 3-oxopropanoate + CoA + NAD+ => acetyl-CoA + CO2 + NADH in the cytosol. malonate semialdehyde dehydrogenase, encoded by gp_EGW__ZERO____ONE____SIX____FIVE____THREE______FOUR____SIX______ONE__.

myo-inositol degradation I
- 3-oxopropanoate + CoA + NAD+ => acetyl-CoA + CO2 + NADH in the cytosol. malonate semialdehyde dehydrogenase, encoded by gp_EGW__ZERO____ONE____SIX____FIVE____THREE______FOUR____SIX______ONE__.

formaldehyde oxidation II (glutathione-dependent)
- S-(hydroxymethyl)glutathione + NAD(P)+ => S-formylglutathione + NAD(P)H + H+ in the cytosol. S-(hydroxymethyl)glutathione dehydrogenase, encoded by gp_EGW__ONE____TWO____FOUR____THREE____NINE______FOUR____SIX______ONE__ or gp_EGW__ZERO____THREE____TWO____EIGHT____NINE______FOUR____SIX______ONE__ or gp_EGW__ZERO____THREE____TWO____EIGHT____EIGHT______FOUR____SIX______ONE__ or gp_EGV__NINE____ONE____NINE____FOUR____NINE______FOUR____SIX______ONE__.
- S-formylglutathione + H2O => H+ + formate + glutathione in the cytosol. S-formylglutathione hydrolase, encoded by gp_EGW__ONE____TWO____EIGHT____SIX____THREE______FOUR____SIX______ONE__.

canavanine degradation
- L-canavanine + H2O => H+ + L-canaline + urea in the cytosol. arginase, encoded by gp_EGW__ZERO____THREE____FIVE____TWO____ONE______FOUR____SIX______ONE__ or gp_EGV__NINE____ONE____EIGHT____SIX____FIVE______FOUR____SIX______ONE__.

glutamate removal from folates
- a tetrahydrofolate + H2O => 5,6,7,8-tetrahydrofolate + L-glutamate in the cytosol. Folatepolyglutamate(n), encoded by gp_EGW__ONE____ONE____ONE____NINE____EIGHT______FOUR____SIX______ONE__.

diacylglycerol biosynthesis (PUFA enrichment in oilseed)
- a 1,2-diacyl-sn-glycerol + CDP-choline <=> a phosphatidylcholine + CMP + H+ in the cytosol. diacylglycerol cholinephosphotransferase, encoded by gp_EGW__ZERO____TWO____FOUR____SEVEN____TWO______FOUR____SIX______ONE__ or gp_EGW__ZERO____THREE____FIVE____THREE____SIX______FOUR____SIX______ONE__ or gp_EGV__NINE____THREE____THREE____ONE____THREE______FOUR____SIX______ONE__.

beta-alanine betaine biosynthesis
- S-adenosyl-L-methionine + β-alanine => H+ + N-methyl-β-alanine + S-adenosyl-L-homocysteine in the cytosol. S-adenosyl-L-methionine:β-alanine N-methyltransferase, encoded by gp_EGW__ZERO____FIVE____ONE____NINE____FOUR______FOUR____SIX______ONE__ or gp_EGV__NINE____THREE____TWO____SIX____FIVE______FOUR____SIX______ONE__.

L-asparagine degradation II
- 2-oxosuccinamate + H2O => oxaloacetate + ammonium in the cytosol. 2-oxosuccinamate deamidase, encoded by gp_EGW__ZERO____FIVE____EIGHT____EIGHT____SEVEN______FOUR____SIX______ONE__ or gp_EGW__ZERO____SIX____ZERO____NINE____TWO______FOUR____SIX______ONE__.

glutathione degradation (DUG pathway-yeast)
- L-cysteinylglycine + H2O => L-cysteine + glycine in the cytosol. cysteinylglycine dipeptidase, encoded by gp_EGW__ONE____TWO____FIVE____SIX____THREE______FOUR____SIX______ONE__ or gp_EGW__ONE____TWO____FIVE____SIX____FOUR______FOUR____SIX______ONE__.

phytate degradation I
- H2O + D-myo-inositol (1,2,3) trisphosphate => D-myo-inositol (1,2) bisphosphate + phosphate in the cytosol. myo-inositol-triphosphate phosphohydrolase, encoded by gp_EGW__ZERO____ONE____ONE____NINE____ZERO______FOUR____SIX______ONE__.
- D-myo-inositol (1,2) bisphosphate + H2O => 1D-myo-inositol 2-monophosphate + phosphate in the cytosol. myo-inositol-biphosphate phosphohydrolase, encoded by gp_EGW__ZERO____ONE____ONE____NINE____ZERO______FOUR____SIX______ONE__.

L-histidine degradation V
- L-histidine + pyruvate <=> imidazole-pyruvate + L-alanine in the cytosol. L-phenylalanine:pyruvate aminotransferase, encoded by gp_EGW__ONE____FOUR____ONE____SIX____FIVE______FOUR____SIX______ONE__.
- imidazole-pyruvate + NADH + H+ => imidazole-lactate + NAD+ in the cytosol. imidazole-lactate dehydrogenase, encoded by gp_EGV__NINE____ONE____EIGHT____ONE____FOUR______FOUR____SIX______ONE__ or gp_EGW__ZERO____THREE____SEVEN____SIX____ONE______FOUR____SIX______ONE__ or gp_EGW__ZERO____SIX____ZERO____ZERO____FOUR______FOUR____SIX______ONE__ or gp_EGW__ZERO____ZERO____THREE____EIGHT____TWO______FOUR____SIX______ONE__ or gp_EGW__ZERO____ZERO____THREE____EIGHT____THREE______FOUR____SIX______ONE__ or gp_EGW__ZERO____ZERO____FIVE____SIX____SEVEN______FOUR____SIX______ONE__ or gp_EGW__ZERO____SIX____ZERO____ZERO____FIVE______FOUR____SIX______ONE__ or gp_EGW__ZERO____THREE____TWO____ONE____FOUR______FOUR____SIX______ONE__ or gp_EGV__NINE____FOUR____TWO____THREE____NINE______FOUR____SIX______ONE__ or gp_EGW__ZERO____TWO____NINE____FOUR____FOUR______FOUR____SIX______ONE__.

guanosine nucleotides degradation I
- GMP + H2O => guanosine + phosphate in the cytosol. guanosine-5'-phosphate phosphohydrolase, encoded by gp_EGW__ONE____ZERO____NINE____FIVE____SIX______FOUR____SIX______ONE__ or gp_EGW__ZERO____ZERO____ONE____TWO____THREE______FOUR____SIX______ONE__ or gp_EGW__ZERO____EIGHT____ZERO____TWO____FOUR______FOUR____SIX______ONE__ or gp_EGV__NINE____NINE____SEVEN____EIGHT____NINE______FOUR____SIX______ONE__ or gp_EGV__NINE____TWO____THREE____FIVE____NINE______FOUR____SIX______ONE__ or gp_EGW__ZERO____SEVEN____THREE____TWO____SIX______FOUR____SIX______ONE__ or gp_EGW__ZERO____FIVE____SIX____FIVE____TWO______FOUR____SIX______ONE__ or gp_EGV__NINE____EIGHT____NINE____FIVE____ZERO______FOUR____SIX______ONE__ or gp_EGW__ZERO____TWO____SEVEN____THREE____SIX______FOUR____SIX______ONE__ or gp_EGV__NINE____ONE____SIX____THREE____NINE______FOUR____SIX______ONE__ or gp_EGW__ZERO____TWO____SEVEN____THREE____SEVEN______FOUR____SIX______ONE__ or gp_EGW__ZERO____NINE____SEVEN____ZERO____FOUR______FOUR____SIX______ONE__ or gp_EGV__NINE____FOUR____FIVE____ZERO____SEVEN______FOUR____SIX______ONE__ or gp_EGV__NINE____TWO____FIVE____SEVEN____NINE______FOUR____SIX______ONE__ or gp_EGW__ZERO____THREE____NINE____FOUR____TWO______FOUR____SIX______ONE__.
- xanthine + NAD+ + H2O <=> urate + NADH + H+ in the cytosol. xanthine:NAD+ oxidoreductase, encoded by gp_EGV__NINE____NINE____FOUR____FIVE____ONE______FOUR____SIX______ONE__ or gp_EGW__ZERO____NINE____TWO____NINE____THREE______FOUR____SIX______ONE__ or gp_EGW__ONE____ONE____NINE____SEVEN____EIGHT______FOUR____SIX______ONE__ or gp_EGV__NINE____NINE____FOUR____FIVE____ZERO______FOUR____SIX______ONE__ or gp_EGW__ONE____ONE____NINE____SEVEN____SEVEN______FOUR____SIX______ONE__ or gp_EGV__NINE____TWO____ONE____SEVEN____SIX______FOUR____SIX______ONE__.

polyhydroxydecanoate biosynthesis
- a (3R)-3-hydroxyacyl-CoA <=> H2O + a trans-2-enoyl-CoA in the cytosol. D-specific enoyl-CoA hydratase, encoded by gp_EGW__ZERO____EIGHT____SIX____FIVE____SEVEN______FOUR____SIX______ONE__.

GDP-L-galactose biosynthesis
- GDP-α-D-mannose <=> GDP-β-L-gulose in the cytosol. GDP-mannose 3,5-epimerase, encoded by gp_EGW__ONE____THREE____SEVEN____SEVEN____ONE______FOUR____SIX______ONE__.

L-ascorbate biosynthesis II (L-gulose pathway)
- GDP-α-D-mannose <=> GDP-β-L-gulose in the cytosol. GDP-mannose 3,5-epimerase, encoded by gp_EGW__ONE____THREE____SEVEN____SEVEN____ONE______FOUR____SIX______ONE__.

L-threonine degradation V
- L-threonine => 2-oxobutanoate + ammonium in the cytosol. threonine deaminase, encoded by gp_EGW__ONE____THREE____EIGHT____FIVE____ZERO______FOUR____SIX______ONE__ or gp_EGW__ONE____THREE____EIGHT____FIVE____ONE______FOUR____SIX______ONE__.
- 2-oxobutanoate + CoA + NAD+ => propanoyl-CoA + CO2 + NADH in the cytosol. 2-oxoisovalerate dehydrogenase (acylating), encoded by gp_EGV__NINE____FOUR____NINE____FOUR____NINE______FOUR____SIX______ONE__.

2-oxobutanoate degradation I
- 2-oxobutanoate + CoA + NAD+ => propanoyl-CoA + CO2 + NADH in the cytosol. 2-oxoisovalerate dehydrogenase (acylating), encoded by gp_EGV__NINE____FOUR____NINE____FOUR____NINE______FOUR____SIX______ONE__.

long-chain fatty acid activation
- a long-chain fatty acid + CoA + ATP => a long-chain acyl-CoA + diphosphate + AMP in the cytosol. Long-chain-fatty-acid--CoA ligase, encoded by gp_EGW__ZERO____NINE____SEVEN____NINE____ONE______FOUR____SIX______ONE__ or gp_EGW__ZERO____THREE____SEVEN____FOUR____NINE______FOUR____SIX______ONE__ or gp_EGV__NINE____THREE____SEVEN____THREE____SEVEN______FOUR____SIX______ONE__ or gp_EGW__ZERO____FOUR____EIGHT____TWO____EIGHT______FOUR____SIX______ONE__ or gp_EGV__NINE____SEVEN____FOUR____SEVEN____NINE______FOUR____SIX______ONE__ or gp_EGW__ZERO____NINE____SEVEN____NINE____TWO______FOUR____SIX______ONE__ or gp_EGV__NINE____TWO____ZERO____SEVEN____FIVE______FOUR____SIX______ONE__ or gp_EGW__ZERO____SIX____SEVEN____SIX____FOUR______FOUR____SIX______ONE__ or gp_EGW__ONE____THREE____EIGHT____ZERO____FIVE______FOUR____SIX______ONE__ or gp_EGW__ZERO____FOUR____NINE____NINE____SIX______FOUR____SIX______ONE__ or gp_EGW__ZERO____ZERO____ONE____EIGHT____ZERO______FOUR____SIX______ONE__ or gp_EGW__ONE____THREE____ZERO____FIVE____EIGHT______FOUR____SIX______ONE__ or gp_EGV__NINE____FOUR____EIGHT____FIVE____ZERO______FOUR____SIX______ONE__ or gp_EGV__NINE____EIGHT____ONE____THREE____FIVE______FOUR____SIX______ONE__ or gp_EGV__NINE____SEVEN____FOUR____SEVEN____SEVEN______FOUR____SIX______ONE__.

alkane biosynthesis II
- a long-chain fatty acid + CoA + ATP => a long-chain acyl-CoA + diphosphate + AMP in the cytosol. Long-chain-fatty-acid--CoA ligase, encoded by gp_EGW__ZERO____NINE____SEVEN____NINE____ONE______FOUR____SIX______ONE__ or gp_EGW__ZERO____THREE____SEVEN____FOUR____NINE______FOUR____SIX______ONE__ or gp_EGV__NINE____THREE____SEVEN____THREE____SEVEN______FOUR____SIX______ONE__ or gp_EGW__ZERO____FOUR____EIGHT____TWO____EIGHT______FOUR____SIX______ONE__ or gp_EGV__NINE____SEVEN____FOUR____SEVEN____NINE______FOUR____SIX______ONE__ or gp_EGW__ZERO____NINE____SEVEN____NINE____TWO______FOUR____SIX______ONE__ or gp_EGV__NINE____TWO____ZERO____SEVEN____FIVE______FOUR____SIX______ONE__ or gp_EGW__ZERO____SIX____SEVEN____SIX____FOUR______FOUR____SIX______ONE__ or gp_EGW__ONE____THREE____EIGHT____ZERO____FIVE______FOUR____SIX______ONE__ or gp_EGW__ZERO____FOUR____NINE____NINE____SIX______FOUR____SIX______ONE__ or gp_EGW__ZERO____ZERO____ONE____EIGHT____ZERO______FOUR____SIX______ONE__ or gp_EGW__ONE____THREE____ZERO____FIVE____EIGHT______FOUR____SIX______ONE__ or gp_EGV__NINE____FOUR____EIGHT____FIVE____ZERO______FOUR____SIX______ONE__ or gp_EGV__NINE____EIGHT____ONE____THREE____FIVE______FOUR____SIX______ONE__ or gp_EGV__NINE____SEVEN____FOUR____SEVEN____SEVEN______FOUR____SIX______ONE__.

L-phenylalanine degradation I (aerobic)
- (6R)-L-erythro-5,6,7,8-tetrahydrobiopterin + oxygen + L-phenylalanine => L-tyrosine + (6R)-4a-hydroxy-tetrahydrobiopterin in the cytosol. phenylalanine 4-monooxygenase, encoded by gp_EGW__ZERO____FIVE____ONE____FOUR____NINE______FOUR____SIX______ONE__ or gp_EGV__NINE____THREE____THREE____ZERO____FIVE______FOUR____SIX______ONE__ or gp_EGV__NINE____THREE____SEVEN____SIX____THREE______FOUR____SIX______ONE__ or gp_EGW__ZERO____FIVE____ONE____FOUR____EIGHT______FOUR____SIX______ONE__ or gp_EGV__NINE____THREE____TWO____FOUR____TWO______FOUR____SIX______ONE__.
- (6R)-4a-hydroxy-tetrahydrobiopterin => L-erythro-7,8-dihydrobiopterin + H2O in the cytosol. RXN-7908, encoded by gp_EGV__NINE____THREE____SEVEN____SIX____THREE______FOUR____SIX______ONE__ or gp_EGV__NINE____SIX____FOUR____SIX____THREE______FOUR____SIX______ONE__.

N-methyl-Δ1-pyrrolinium cation biosynthesis
- N-methylputrescine + H2O + oxygen => N-methylaminobutanal + ammonium + hydrogen peroxide in the cytosol. N-methylputrescine oxidase, encoded by gp_EGV__NINE____ONE____SEVEN____NINE____TWO______FOUR____SIX______ONE__ or gp_EGV__NINE____ONE____SEVEN____NINE____THREE______FOUR____SIX______ONE__.

acetone degradation I (to methylglyoxal)
- acetone + oxygen + a reduced [NADPH-hemoprotein reductase] => hydroxyacetone + an oxidized [NADPH-hemoprotein reductase] + H2O in the cytosol. acetone monooxygenase, encoded by gp_EGV__NINE____FOUR____FIVE____FIVE____FOUR______FOUR____SIX______ONE__ or gp_EGV__NINE____FOUR____FIVE____FIVE____SEVEN______FOUR____SIX______ONE__ or gp_EGW__ZERO____SIX____FOUR____TWO____THREE______FOUR____SIX______ONE__ or gp_EGW__ONE____ZERO____SIX____SEVEN____EIGHT______FOUR____SIX______ONE__ or gp_EGW__ONE____ZERO____SIX____SEVEN____SEVEN______FOUR____SIX______ONE__ or gp_EGV__NINE____FIVE____ONE____SEVEN____THREE______FOUR____SIX______ONE__ or gp_EGW__ZERO____SIX____FOUR____TWO____SIX______FOUR____SIX______ONE__ or gp_EGV__NINE____FIVE____FOUR____NINE____FOUR______FOUR____SIX______ONE__ or gp_EGV__NINE____THREE____THREE____EIGHT____FOUR______FOUR____SIX______ONE__ or gp_EGV__NINE____SEVEN____THREE____THREE____SEVEN______FOUR____SIX______ONE__ or gp_EGW__ONE____THREE____ONE____NINE____FIVE______FOUR____SIX______ONE__ or gp_EGV__NINE____FIVE____ONE____SEVEN____FIVE______FOUR____SIX______ONE__ or gp_EGV__NINE____FOUR____TWO____TWO____SIX______FOUR____SIX______ONE__ or gp_EGV__NINE____SEVEN____THREE____THREE____FIVE______FOUR____SIX______ONE__ or gp_EGV__NINE____FOUR____FIVE____FIVE____EIGHT______FOUR____SIX______ONE__ or gp_EGV__NINE____THREE____THREE____EIGHT____SIX______FOUR____SIX______ONE__ or gp_EGV__NINE____FIVE____FOUR____NINE____SIX______FOUR____SIX______ONE__ or gp_EGW__ZERO____FOUR____EIGHT____ONE____FIVE______FOUR____SIX______ONE__ or gp_EGW__ONE____TWO____ONE____TWO____ONE______FOUR____SIX______ONE__ or gp_EGW__ONE____ZERO____SIX____SEVEN____SIX______FOUR____SIX______ONE__ or gp_EGW__ONE____TWO____ONE____TWO____TWO______FOUR____SIX______ONE__ or gp_EGW__ZERO____SIX____FOUR____TWO____FOUR______FOUR____SIX______ONE__ or gp_EGW__ONE____FIVE____TWO____SEVEN____FIVE______FOUR____SIX______ONE__ or gp_EGW__ONE____ZERO____SIX____SEVEN____FIVE______FOUR____SIX______ONE__ or gp_EGW__ONE____ZERO____FIVE____FOUR____FIVE______FOUR____SIX______ONE__ or gp_EGW__ZERO____TWO____ZERO____NINE____EIGHT______FOUR____SIX______ONE__ or gp_EGW__ONE____ZERO____FIVE____FOUR____ZERO______FOUR____SIX______ONE__ or gp_EGV__NINE____NINE____ONE____TWO____TWO______FOUR____SIX______ONE__ or gp_EGW__ZERO____SIX____FOUR____TWO____TWO______FOUR____SIX______ONE__ or gp_EGV__NINE____SEVEN____FIVE____TWO____SIX______FOUR____SIX______ONE__ or gp_EGV__NINE____FIVE____ONE____SEVEN____TWO______FOUR____SIX______ONE__ or gp_EGV__NINE____FIVE____EIGHT____NINE____FIVE______FOUR____SIX______ONE__ or gp_EGW__ONE____ZERO____SIX____SEVEN____THREE______FOUR____SIX______ONE__ or gp_EGV__NINE____FIVE____FOUR____NINE____ONE______FOUR____SIX______ONE__ or gp_EGW__ONE____ZERO____FIVE____FOUR____TWO______FOUR____SIX______ONE__ or gp_EGW__ZERO____TWO____ZERO____NINE____SEVEN______FOUR____SIX______ONE__ or gp_EGV__NINE____FOUR____FIVE____FIVE____FIVE______FOUR____SIX______ONE__ or gp_EGW__ONE____ZERO____FIVE____FOUR____ONE______FOUR____SIX______ONE__ or gp_EGV__NINE____SIX____TWO____NINE____SIX______FOUR____SIX______ONE__ or gp_EGV__NINE____FIVE____ONE____SEVEN____FOUR______FOUR____SIX______ONE__ or gp_EGV__NINE____FOUR____FIVE____FIVE____SIX______FOUR____SIX______ONE__ or gp_EGV__NINE____FIVE____FOUR____NINE____THREE______FOUR____SIX______ONE__ or gp_EGW__ZERO____SIX____FOUR____TWO____FIVE______FOUR____SIX______ONE__ or gp_EGW__ZERO____THREE____EIGHT____NINE____FOUR______FOUR____SIX______ONE__ or gp_EGV__NINE____FIVE____FOUR____NINE____TWO______FOUR____SIX______ONE__ or gp_EGV__NINE____FIVE____EIGHT____NINE____FOUR______FOUR____SIX______ONE__ or gp_EGW__ZERO____FOUR____ONE____SEVEN____EIGHT______FOUR____SIX______ONE__ or gp_EGW__ONE____FOUR____ONE____SEVEN____NINE______FOUR____SIX______ONE__ or gp_EGW__ZERO____FOUR____EIGHT____ONE____FOUR______FOUR____SIX______ONE__ or gp_EGW__ONE____TWO____EIGHT____ONE____SEVEN______FOUR____SIX______ONE__ or gp_EGW__ONE____TWO____ONE____TWO____ZERO______FOUR____SIX______ONE__ or gp_EGV__NINE____FIVE____EIGHT____NINE____THREE______FOUR____SIX______ONE__ or gp_EGW__ONE____FOUR____ONE____FOUR____FIVE______FOUR____SIX______ONE__ or gp_EGV__NINE____THREE____FIVE____ONE____FIVE______FOUR____SIX______ONE__ or gp_EGW__ONE____TWO____EIGHT____ONE____EIGHT______FOUR____SIX______ONE__ or gp_EGW__ZERO____SIX____FOUR____TWO____ZERO______FOUR____SIX______ONE__ or gp_EGW__ONE____ZERO____SIX____SEVEN____FOUR______FOUR____SIX______ONE__ or gp_EGW__ONE____FOUR____EIGHT____ONE____FIVE______FOUR____SIX______ONE__ or gp_EGW__ONE____TWO____FOUR____SEVEN____ONE______FOUR____SIX______ONE__ or gp_EGW__ONE____TWO____ONE____EIGHT____SIX______FOUR____SIX______ONE__ or gp_EGW__ONE____FOUR____EIGHT____ONE____SIX______FOUR____SIX______ONE__ or gp_EGV__NINE____FIVE____FIVE____ZERO____ONE______FOUR____SIX______ONE__ or gp_EGV__NINE____FOUR____FIVE____FIVE____NINE______FOUR____SIX______ONE__ or gp_EGW__ONE____FOUR____ONE____FOUR____FOUR______FOUR____SIX______ONE__ or gp_EGW__ONE____TWO____FOUR____SEVEN____TWO______FOUR____SIX______ONE__ or gp_EGV__NINE____NINE____ONE____TWO____THREE______FOUR____SIX______ONE__ or gp_EGW__ONE____THREE____ONE____NINE____FOUR______FOUR____SIX______ONE__.

acetone degradation III (to propane-1,2-diol)
- acetone + oxygen + a reduced [NADPH-hemoprotein reductase] => hydroxyacetone + an oxidized [NADPH-hemoprotein reductase] + H2O in the cytosol. acetone monooxygenase, encoded by gp_EGV__NINE____FOUR____FIVE____FIVE____FOUR______FOUR____SIX______ONE__ or gp_EGV__NINE____FOUR____FIVE____FIVE____SEVEN______FOUR____SIX______ONE__ or gp_EGW__ZERO____SIX____FOUR____TWO____THREE______FOUR____SIX______ONE__ or gp_EGW__ONE____ZERO____SIX____SEVEN____EIGHT______FOUR____SIX______ONE__ or gp_EGW__ONE____ZERO____SIX____SEVEN____SEVEN______FOUR____SIX______ONE__ or gp_EGV__NINE____FIVE____ONE____SEVEN____THREE______FOUR____SIX______ONE__ or gp_EGW__ZERO____SIX____FOUR____TWO____SIX______FOUR____SIX______ONE__ or gp_EGV__NINE____FIVE____FOUR____NINE____FOUR______FOUR____SIX______ONE__ or gp_EGV__NINE____THREE____THREE____EIGHT____FOUR______FOUR____SIX______ONE__ or gp_EGV__NINE____SEVEN____THREE____THREE____SEVEN______FOUR____SIX______ONE__ or gp_EGW__ONE____THREE____ONE____NINE____FIVE______FOUR____SIX______ONE__ or gp_EGV__NINE____FIVE____ONE____SEVEN____FIVE______FOUR____SIX______ONE__ or gp_EGV__NINE____FOUR____TWO____TWO____SIX______FOUR____SIX______ONE__ or gp_EGV__NINE____SEVEN____THREE____THREE____FIVE______FOUR____SIX______ONE__ or gp_EGV__NINE____FOUR____FIVE____FIVE____EIGHT______FOUR____SIX______ONE__ or gp_EGV__NINE____THREE____THREE____EIGHT____SIX______FOUR____SIX______ONE__ or gp_EGV__NINE____FIVE____FOUR____NINE____SIX______FOUR____SIX______ONE__ or gp_EGW__ZERO____FOUR____EIGHT____ONE____FIVE______FOUR____SIX______ONE__ or gp_EGW__ONE____TWO____ONE____TWO____ONE______FOUR____SIX______ONE__ or gp_EGW__ONE____ZERO____SIX____SEVEN____SIX______FOUR____SIX______ONE__ or gp_EGW__ONE____TWO____ONE____TWO____TWO______FOUR____SIX______ONE__ or gp_EGW__ZERO____SIX____FOUR____TWO____FOUR______FOUR____SIX______ONE__ or gp_EGW__ONE____FIVE____TWO____SEVEN____FIVE______FOUR____SIX______ONE__ or gp_EGW__ONE____ZERO____SIX____SEVEN____FIVE______FOUR____SIX______ONE__ or gp_EGW__ONE____ZERO____FIVE____FOUR____FIVE______FOUR____SIX______ONE__ or gp_EGW__ZERO____TWO____ZERO____NINE____EIGHT______FOUR____SIX______ONE__ or gp_EGW__ONE____ZERO____FIVE____FOUR____ZERO______FOUR____SIX______ONE__ or gp_EGV__NINE____NINE____ONE____TWO____TWO______FOUR____SIX______ONE__ or gp_EGW__ZERO____SIX____FOUR____TWO____TWO______FOUR____SIX______ONE__ or gp_EGV__NINE____SEVEN____FIVE____TWO____SIX______FOUR____SIX______ONE__ or gp_EGV__NINE____FIVE____ONE____SEVEN____TWO______FOUR____SIX______ONE__ or gp_EGV__NINE____FIVE____EIGHT____NINE____FIVE______FOUR____SIX______ONE__ or gp_EGW__ONE____ZERO____SIX____SEVEN____THREE______FOUR____SIX______ONE__ or gp_EGV__NINE____FIVE____FOUR____NINE____ONE______FOUR____SIX______ONE__ or gp_EGW__ONE____ZERO____FIVE____FOUR____TWO______FOUR____SIX______ONE__ or gp_EGW__ZERO____TWO____ZERO____NINE____SEVEN______FOUR____SIX______ONE__ or gp_EGV__NINE____FOUR____FIVE____FIVE____FIVE______FOUR____SIX______ONE__ or gp_EGW__ONE____ZERO____FIVE____FOUR____ONE______FOUR____SIX______ONE__ or gp_EGV__NINE____SIX____TWO____NINE____SIX______FOUR____SIX______ONE__ or gp_EGV__NINE____FIVE____ONE____SEVEN____FOUR______FOUR____SIX______ONE__ or gp_EGV__NINE____FOUR____FIVE____FIVE____SIX______FOUR____SIX______ONE__ or gp_EGV__NINE____FIVE____FOUR____NINE____THREE______FOUR____SIX______ONE__ or gp_EGW__ZERO____SIX____FOUR____TWO____FIVE______FOUR____SIX______ONE__ or gp_EGW__ZERO____THREE____EIGHT____NINE____FOUR______FOUR____SIX______ONE__ or gp_EGV__NINE____FIVE____FOUR____NINE____TWO______FOUR____SIX______ONE__ or gp_EGV__NINE____FIVE____EIGHT____NINE____FOUR______FOUR____SIX______ONE__ or gp_EGW__ZERO____FOUR____ONE____SEVEN____EIGHT______FOUR____SIX______ONE__ or gp_EGW__ONE____FOUR____ONE____SEVEN____NINE______FOUR____SIX______ONE__ or gp_EGW__ZERO____FOUR____EIGHT____ONE____FOUR______FOUR____SIX______ONE__ or gp_EGW__ONE____TWO____EIGHT____ONE____SEVEN______FOUR____SIX______ONE__ or gp_EGW__ONE____TWO____ONE____TWO____ZERO______FOUR____SIX______ONE__ or gp_EGV__NINE____FIVE____EIGHT____NINE____THREE______FOUR____SIX______ONE__ or gp_EGW__ONE____FOUR____ONE____FOUR____FIVE______FOUR____SIX______ONE__ or gp_EGV__NINE____THREE____FIVE____ONE____FIVE______FOUR____SIX______ONE__ or gp_EGW__ONE____TWO____EIGHT____ONE____EIGHT______FOUR____SIX______ONE__ or gp_EGW__ZERO____SIX____FOUR____TWO____ZERO______FOUR____SIX______ONE__ or gp_EGW__ONE____ZERO____SIX____SEVEN____FOUR______FOUR____SIX______ONE__ or gp_EGW__ONE____FOUR____EIGHT____ONE____FIVE______FOUR____SIX______ONE__ or gp_EGW__ONE____TWO____FOUR____SEVEN____ONE______FOUR____SIX______ONE__ or gp_EGW__ONE____TWO____ONE____EIGHT____SIX______FOUR____SIX______ONE__ or gp_EGW__ONE____FOUR____EIGHT____ONE____SIX______FOUR____SIX______ONE__ or gp_EGV__NINE____FIVE____FIVE____ZERO____ONE______FOUR____SIX______ONE__ or gp_EGV__NINE____FOUR____FIVE____FIVE____NINE______FOUR____SIX______ONE__ or gp_EGW__ONE____FOUR____ONE____FOUR____FOUR______FOUR____SIX______ONE__ or gp_EGW__ONE____TWO____FOUR____SEVEN____TWO______FOUR____SIX______ONE__ or gp_EGV__NINE____NINE____ONE____TWO____THREE______FOUR____SIX______ONE__ or gp_EGW__ONE____THREE____ONE____NINE____FOUR______FOUR____SIX______ONE__.

betanidin degradation
- betanidin + hydrogen peroxide => betanidin quinone + 2 H2O in the cytosol. betanidin peroxidase, encoded by gp_EGV__NINE____SIX____SIX____ONE____SIX______FOUR____SIX______ONE__ or gp_EGW__ZERO____FOUR____NINE____ONE____ZERO______FOUR____SIX______ONE__ or gp_EGV__NINE____SIX____SIX____ONE____FOUR______FOUR____SIX______ONE__.

ubiquinol-6 biosynthesis from 4-hydroxybenzoate (eukaryotic)
- all-trans-hexaprenyl diphosphate + 4-hydroxybenzoate => 3-hexaprenyl-4-hydroxybenzoate + diphosphate in the cytosol. para-hydroxybenzoate:hexaprenyl-diphosphate hexaprenyltransferase, encoded by gp_EGV__NINE____EIGHT____NINE____ONE____THREE______FOUR____SIX______ONE__.
- S-adenosyl-L-methionine + 2-all trans-hexaprenyl-6-methoxyhydroquinone => H+ + 2-all-trans-hexaprenyl-6-methoxy-3-methyl-1,4-benzoquinol + S-adenosyl-L-homocysteine in the cytosol. 2-hexaprenyl-6-methoxy-1,4-benzoquinol C-methyltransferase, encoded by gp_EGW__ONE____ZERO____FIVE____EIGHT____NINE______FOUR____SIX______ONE__.

beta-alanine biosynthesis IV
- spermine + oxygen + H2O => spermidine + 3-aminopropanal + hydrogen peroxide in the cytosol. spermine oxidase, encoded by gp_EGV__NINE____TWO____FOUR____ONE____ZERO______FOUR____SIX______ONE__ or gp_EGW__ONE____ZERO____ZERO____SEVEN____FIVE______FOUR____SIX______ONE__.

3,5-dimethoxytoluene biosynthesis
- S-adenosyl-L-methionine + orcinol => H+ + 3-methoxy-5-hydroxytoluene + S-adenosyl-L-homocysteine in the cytosol. orcinol O-methyltransferase, encoded by gp_EGW__ONE____FOUR____THREE____SIX____TWO______FOUR____SIX______ONE__ or gp_EGW__ONE____FOUR____THREE____SIX____ONE______FOUR____SIX______ONE__ or gp_EGV__NINE____SEVEN____FIVE____NINE____FIVE______FOUR____SIX______ONE__.

all-trans-decaprenyl diphosphate biosynthesis
- (2E,6E)-farnesyl diphosphate + 7 isopentenyl diphosphate => all-trans-decaprenyl diphosphate + 7 diphosphate in the cytosol. decaprenyl diphosphate synthase, encoded by gp_EGV__NINE____SEVEN____EIGHT____FOUR____FIVE______FOUR____SIX______ONE__ or gp_EGV__NINE____EIGHT____EIGHT____TWO____EIGHT______FOUR____SIX______ONE__.

ubiquinol-7 biosynthesis (prokaryotic)
- all-trans-heptaprenyl diphosphate + 4-hydroxybenzoate => 3-heptaprenyl-4-hydroxybenzoate + diphosphate in the cytosol. RXN-9222, encoded by gp_EGV__NINE____EIGHT____NINE____ONE____THREE______FOUR____SIX______ONE__.
- S-adenosyl-L-methionine + 2-methoxy-6-all trans-heptaprenyl-1,4-benzoquinol => 6-methoxy-3-methyl-2-all-trans-heptaprenyl-1,4-benzoquinol + H+ + S-adenosyl-L-homocysteine in the cytosol. 2-heptaprenyl-6-methoxy-1,4-benzoquinone methyltransferase, encoded by gp_EGW__ONE____ZERO____FIVE____EIGHT____NINE______FOUR____SIX______ONE__.

ubiquinol-7 biosynthesis (eukaryotic)
- all-trans-heptaprenyl diphosphate + 4-hydroxybenzoate => 3-heptaprenyl-4-hydroxybenzoate + diphosphate in the cytosol. RXN-9222, encoded by gp_EGV__NINE____EIGHT____NINE____ONE____THREE______FOUR____SIX______ONE__.
- S-adenosyl-L-methionine + 2-methoxy-6-all trans-heptaprenyl-1,4-benzoquinol => 6-methoxy-3-methyl-2-all-trans-heptaprenyl-1,4-benzoquinol + H+ + S-adenosyl-L-homocysteine in the cytosol. 2-heptaprenyl-6-methoxy-1,4-benzoquinone methyltransferase, encoded by gp_EGW__ONE____ZERO____FIVE____EIGHT____NINE______FOUR____SIX______ONE__.

palmitate biosynthesis II (type II fatty acid synthase)
- palmitate + CoA + ATP => diphosphate + AMP + palmitoyl-CoA in the cytosol. palmitate-CoA ligase, encoded by gp_EGW__ZERO____NINE____SEVEN____NINE____ONE______FOUR____SIX______ONE__ or gp_EGW__ZERO____THREE____SEVEN____FOUR____NINE______FOUR____SIX______ONE__ or gp_EGV__NINE____THREE____SEVEN____THREE____SEVEN______FOUR____SIX______ONE__ or gp_EGW__ZERO____FOUR____EIGHT____TWO____EIGHT______FOUR____SIX______ONE__ or gp_EGV__NINE____SEVEN____FOUR____SEVEN____NINE______FOUR____SIX______ONE__ or gp_EGW__ZERO____NINE____SEVEN____NINE____TWO______FOUR____SIX______ONE__ or gp_EGV__NINE____TWO____ZERO____SEVEN____FIVE______FOUR____SIX______ONE__ or gp_EGW__ZERO____SIX____SEVEN____SIX____FOUR______FOUR____SIX______ONE__ or gp_EGW__ONE____THREE____EIGHT____ZERO____FIVE______FOUR____SIX______ONE__ or gp_EGW__ZERO____FOUR____NINE____NINE____SIX______FOUR____SIX______ONE__ or gp_EGW__ZERO____ZERO____ONE____EIGHT____ZERO______FOUR____SIX______ONE__ or gp_EGW__ONE____THREE____ZERO____FIVE____EIGHT______FOUR____SIX______ONE__ or gp_EGV__NINE____FOUR____EIGHT____FIVE____ZERO______FOUR____SIX______ONE__ or gp_EGV__NINE____EIGHT____ONE____THREE____FIVE______FOUR____SIX______ONE__ or gp_EGV__NINE____SEVEN____FOUR____SEVEN____SEVEN______FOUR____SIX______ONE__.

sporopollenin precursors biosynthesis
- stearoyl-CoA + H2O => H+ + stearate + CoA in the cytosol. stearoyl-CoA hydrolase, encoded by gp_EGV__NINE____SEVEN____SIX____NINE____ONE______FOUR____SIX______ONE__ or gp_EGW__ZERO____ONE____SIX____THREE____TWO______FOUR____SIX______ONE__ or gp_EGW__ZERO____ONE____SIX____THREE____ONE______FOUR____SIX______ONE__ or gp_EGW__ZERO____ONE____SIX____THREE____FIVE______FOUR____SIX______ONE__ or gp_EGW__ZERO____ONE____FIVE____NINE____NINE______FOUR____SIX______ONE__ or gp_EGV__NINE____EIGHT____THREE____ONE____THREE______FOUR____SIX______ONE__ or gp_EGW__ZERO____ONE____SIX____THREE____EIGHT______FOUR____SIX______ONE__ or gp_EGW__ZERO____ONE____SIX____THREE____SIX______FOUR____SIX______ONE__ or gp_EGW__ZERO____THREE____THREE____FIVE____TWO______FOUR____SIX______ONE__ or gp_EGW__ONE____ZERO____EIGHT____FIVE____TWO______FOUR____SIX______ONE__ or gp_EGV__NINE____TWO____FIVE____EIGHT____NINE______FOUR____SIX______ONE__ or gp_EGW__ZERO____NINE____THREE____NINE____SEVEN______FOUR____SIX______ONE__ or gp_EGV__NINE____SEVEN____THREE____FOUR____ONE______FOUR____SIX______ONE__ or gp_EGW__ZERO____ONE____SIX____THREE____SEVEN______FOUR____SIX______ONE__ or gp_EGW__ONE____ZERO____SEVEN____FIVE____THREE______FOUR____SIX______ONE__ or gp_EGW__ZERO____ONE____FIVE____NINE____EIGHT______FOUR____SIX______ONE__ or gp_EGW__ZERO____ONE____SIX____THREE____FOUR______FOUR____SIX______ONE__ or gp_EGW__ONE____FIVE____ONE____SEVEN____THREE______FOUR____SIX______ONE__.
- oleoyl-CoA + H2O => H+ + oleate + CoA in the cytosol. palmitoyl-CoA hydrolase, encoded by gp_EGV__NINE____SEVEN____SIX____NINE____ONE______FOUR____SIX______ONE__ or gp_EGW__ZERO____ONE____SIX____THREE____ONE______FOUR____SIX______ONE__ or gp_EGW__ZERO____ONE____SIX____THREE____TWO______FOUR____SIX______ONE__ or gp_EGW__ZERO____ONE____SIX____THREE____FIVE______FOUR____SIX______ONE__ or gp_EGW__ZERO____ONE____FIVE____NINE____NINE______FOUR____SIX______ONE__ or gp_EGV__NINE____EIGHT____THREE____ONE____THREE______FOUR____SIX______ONE__ or gp_EGW__ZERO____ONE____SIX____THREE____EIGHT______FOUR____SIX______ONE__ or gp_EGW__ZERO____THREE____THREE____FIVE____TWO______FOUR____SIX______ONE__ or gp_EGW__ZERO____ONE____SIX____THREE____SIX______FOUR____SIX______ONE__ or gp_EGW__ONE____ZERO____EIGHT____FIVE____TWO______FOUR____SIX______ONE__ or gp_EGV__NINE____TWO____FIVE____EIGHT____NINE______FOUR____SIX______ONE__ or gp_EGW__ZERO____ONE____SIX____THREE____SEVEN______FOUR____SIX______ONE__ or gp_EGV__NINE____SEVEN____THREE____FOUR____ONE______FOUR____SIX______ONE__ or gp_EGW__ZERO____NINE____THREE____NINE____SEVEN______FOUR____SIX______ONE__ or gp_EGW__ONE____ZERO____SEVEN____FIVE____THREE______FOUR____SIX______ONE__ or gp_EGW__ZERO____ONE____FIVE____NINE____EIGHT______FOUR____SIX______ONE__ or gp_EGW__ZERO____ONE____SIX____THREE____FOUR______FOUR____SIX______ONE__ or gp_EGW__ONE____FIVE____ONE____SEVEN____THREE______FOUR____SIX______ONE__.

cutin biosynthesis
- oleoyl-CoA + H2O => H+ + oleate + CoA in the cytosol. palmitoyl-CoA hydrolase, encoded by gp_EGV__NINE____SEVEN____SIX____NINE____ONE______FOUR____SIX______ONE__ or gp_EGW__ZERO____ONE____SIX____THREE____ONE______FOUR____SIX______ONE__ or gp_EGW__ZERO____ONE____SIX____THREE____TWO______FOUR____SIX______ONE__ or gp_EGW__ZERO____ONE____SIX____THREE____FIVE______FOUR____SIX______ONE__ or gp_EGW__ZERO____ONE____FIVE____NINE____NINE______FOUR____SIX______ONE__ or gp_EGV__NINE____EIGHT____THREE____ONE____THREE______FOUR____SIX______ONE__ or gp_EGW__ZERO____ONE____SIX____THREE____EIGHT______FOUR____SIX______ONE__ or gp_EGW__ZERO____THREE____THREE____FIVE____TWO______FOUR____SIX______ONE__ or gp_EGW__ZERO____ONE____SIX____THREE____SIX______FOUR____SIX______ONE__ or gp_EGW__ONE____ZERO____EIGHT____FIVE____TWO______FOUR____SIX______ONE__ or gp_EGV__NINE____TWO____FIVE____EIGHT____NINE______FOUR____SIX______ONE__ or gp_EGW__ZERO____ONE____SIX____THREE____SEVEN______FOUR____SIX______ONE__ or gp_EGV__NINE____SEVEN____THREE____FOUR____ONE______FOUR____SIX______ONE__ or gp_EGW__ZERO____NINE____THREE____NINE____SEVEN______FOUR____SIX______ONE__ or gp_EGW__ONE____ZERO____SEVEN____FIVE____THREE______FOUR____SIX______ONE__ or gp_EGW__ZERO____ONE____FIVE____NINE____EIGHT______FOUR____SIX______ONE__ or gp_EGW__ZERO____ONE____SIX____THREE____FOUR______FOUR____SIX______ONE__ or gp_EGW__ONE____FIVE____ONE____SEVEN____THREE______FOUR____SIX______ONE__.

suberin monomers biosynthesis
- oleoyl-CoA + H2O => H+ + oleate + CoA in the cytosol. palmitoyl-CoA hydrolase, encoded by gp_EGV__NINE____SEVEN____SIX____NINE____ONE______FOUR____SIX______ONE__ or gp_EGW__ZERO____ONE____SIX____THREE____ONE______FOUR____SIX______ONE__ or gp_EGW__ZERO____ONE____SIX____THREE____TWO______FOUR____SIX______ONE__ or gp_EGW__ZERO____ONE____SIX____THREE____FIVE______FOUR____SIX______ONE__ or gp_EGW__ZERO____ONE____FIVE____NINE____NINE______FOUR____SIX______ONE__ or gp_EGV__NINE____EIGHT____THREE____ONE____THREE______FOUR____SIX______ONE__ or gp_EGW__ZERO____ONE____SIX____THREE____EIGHT______FOUR____SIX______ONE__ or gp_EGW__ZERO____THREE____THREE____FIVE____TWO______FOUR____SIX______ONE__ or gp_EGW__ZERO____ONE____SIX____THREE____SIX______FOUR____SIX______ONE__ or gp_EGW__ONE____ZERO____EIGHT____FIVE____TWO______FOUR____SIX______ONE__ or gp_EGV__NINE____TWO____FIVE____EIGHT____NINE______FOUR____SIX______ONE__ or gp_EGW__ZERO____ONE____SIX____THREE____SEVEN______FOUR____SIX______ONE__ or gp_EGV__NINE____SEVEN____THREE____FOUR____ONE______FOUR____SIX______ONE__ or gp_EGW__ZERO____NINE____THREE____NINE____SEVEN______FOUR____SIX______ONE__ or gp_EGW__ONE____ZERO____SEVEN____FIVE____THREE______FOUR____SIX______ONE__ or gp_EGW__ZERO____ONE____FIVE____NINE____EIGHT______FOUR____SIX______ONE__ or gp_EGW__ZERO____ONE____SIX____THREE____FOUR______FOUR____SIX______ONE__ or gp_EGW__ONE____FIVE____ONE____SEVEN____THREE______FOUR____SIX______ONE__.